# Cardiolipin Biosynthesis CL(8:0/12:0/i-16:0/a-17:0) (SMP0305320)

Organism: Mus musculus
Category: Metabolite Pathway / Metabolic

## Summary
Cardiolipin (CL) is an important component of the inner mitochondrial membrane where it constitutes about 20% of the total lipid composition. It is essential for the optimal function of numerous enzymes that are involved in mitochondrial energy metabolism (Wikipedia). Cardiolipin biosynthesis occurs mainly in the mitochondria, but there also exists an alternative synthesis route for CDP-diacylglycerol that takes place in the endoplasmic reticulum. This second route may supplement this pathway. All membrane-localized enzymes are coloured dark green in the image. First, dihydroxyacetone phosphate (or glycerone phosphate) from glycolysis is used by the cytosolic enzyme glycerol-3-phosphate dehydrogenase [NAD(+)] to synthesize sn-glycerol 3-phosphate. Second, the mitochondrial outer membrane enzyme glycerol-3-phosphate acyltransferase esterifies an acyl-group to the sn-1 position of sn-glycerol 3-phosphate to form 1-acyl-sn-glycerol 3-phosphate (lysophosphatidic acid or LPA). Third, the enzyme 1-acyl-sn-glycerol-3-phosphate acyltransferase converts LPA into phosphatidic acid (PA or 1,2-diacyl-sn-glycerol 3-phosphate) by esterifying an acyl-group to the sn-2 position of the glycerol backbone. PA is then transferred to the inner mitochondrial membrane to continue cardiolipin synthesis. Fourth, magnesium-dependent phosphatidate cytidylyltransferase catalyzes the conversion of PA into CDP-diacylglycerol. Fifth, CDP-diacylglycerol--glycerol-3-phosphate 3-phosphatidyltransferase synthesizes phosphatidylglycerophosphate (PGP). Sixth, phosphatidylglycerophosphatase and protein-tyrosine phosphatase dephosphorylates PGP to form phosphatidylglycerol (PG). Last, cardiolipin synthase catalyzes the synthesis of cardiolipin by transferring a phosphatidyl group from a second CDP-diacylglycerol to PG. It requires a divalent metal cation cofactor.

## References
PMID 3027100, PMID 3755721, PMID 3015943, PMID 1721057, PMID 16682971, PMID 16141072